Pentose phosphate pathway in an organism or community that the file does not name
Subsystem of SRR9206471.asm1 (Gibbons-Lab/2021_microbiome_course_data), a genome-scale metabolic model of an organism or community that the file does not name. It holds 14 reactions and 16 genes.
The model file names no subsystems; reactions are grouped by the subsystem or pathway that their identifiers have in BiGG, VMH, KEGG or MetaCyc, so a group may be only a fragment of its pathway.

- D-Glucose 6-phosphate + Nicotinamide adenine dinucleotide phosphate <=> 6-phospho-D-glucono-1,5-lactone + H+ + Nicotinamide adenine dinucleotide phosphate - reduced in the cytosol. Glucose 6-phosphate dehydrogenase (EC 1.1.1.363, 1.1.1.49), encoded by k141_146_13.
- 6-phospho-D-glucono-1,5-lactone + H2O => 6-Phospho-D-gluconate + H+ in the cytosol. 6-phosphogluconolactonase (EC 3.1.1.31), encoded by k141_146_12 or k141_146_13 or k141_18_31.
- 6-Phospho-D-gluconate => 2-Dehydro-3-deoxy-D-gluconate 6-phosphate + H2O in the cytosol. 6-phosphogluconate dehydratase (EC 4.2.1.12), encoded by k141_27_129.
- 2-Dehydro-3-deoxy-D-gluconate 6-phosphate => Glyceraldehyde 3-phosphate + Pyruvate in the cytosol. 2-dehydro-3-deoxy-phosphogluconate aldolase (EC 4.1.2.14, 4.1.2.55), encoded by k141_150_109.
- Alpha-D-Ribose 5-phosphate + D-Xylulose 5-phosphate <=> Glyceraldehyde 3-phosphate + Sedoheptulose 7-phosphate in the cytosol. Transketolase (EC 2.2.1.1), encoded by k141_107_17 or k141_90_18 or k141_90_19 or (k141_90_18 and k141_90_19).
- D-Erythrose 4-phosphate + D-Xylulose 5-phosphate <=> D-Fructose 6-phosphate + Glyceraldehyde 3-phosphate in the cytosol. Transketolase (EC 2.2.1.1), encoded by k141_107_17 or k141_90_18 or k141_90_19 or (k141_90_18 and k141_90_19).
- ATP + Sedoheptulose 7-phosphate => ADP + H+ + Sedoheptulose 1,7-bisphosphate in the cytosol. Phosphofructokinase (s7p) (EC 2.7.1.11), encoded by k141_27_117 or k141_37_85.
- Sedoheptulose 1,7-bisphosphate <=> Dihydroxyacetone phosphate + D-Erythrose 4-phosphate in the cytosol. Sedoheptulose 1,7-bisphosphate D-glyceraldehyde-3-phosphate-lyase (EC 4.1.2.13), encoded by k141_23_6.
- H2O + Sedoheptulose 1,7-bisphosphate => Phosphate + Sedoheptulose 7-phosphate in the cytosol. Sedoheptulose-bisphosphatase (EC 3.1.3.11, 3.1.3.37), encoded by k141_146_20.
- 6-Phospho-D-gluconate + Nicotinamide adenine dinucleotide phosphate => CO2 + Nicotinamide adenine dinucleotide phosphate - reduced + D-Ribulose 5-phosphate in the cytosol. Phosphogluconate dehydrogenase (EC 1.1.1.351, 1.1.1.44), encoded by k141_146_14.
- D-Ribulose 5-phosphate <=> D-Xylulose 5-phosphate in the cytosol. Ribulose 5-phosphate 3-epimerase (EC 5.1.3.1), encoded by k141_135_38.
- Alpha-D-Ribose 5-phosphate <=> D-Ribulose 5-phosphate in the cytosol. Ribose-5-phosphate isomerase (EC 5.3.1.6), encoded by k141_107_16.
- D-Glucose 6-phosphate <=> Beta D glucose 6 phosphate in the cytosol. Glucose 6 phosphate isomerase (EC 5.1.3.15, 5.3.1.9), encoded by k141_27_180.
- Beta D glucose 6 phosphate + Nicotinamide adenine dinucleotide phosphate => 6-phospho-D-glucono-1,5-lactone + H+ + Nicotinamide adenine dinucleotide phosphate - reduced in the cytosol. Beta-D-Glucose-6-phosphate NADP+ 1-oxoreductase (EC 1.1.1.363, 1.1.1.49), encoded by k141_146_13.

Genes: k141_150_109, k141_27_129, k141_23_6, k141_146_13, k141_27_180, k141_146_14, k141_27_117, k141_37_85, k141_146_12, k141_18_31, k141_135_38, k141_107_16, k141_146_20, k141_107_17, k141_90_18, k141_90_19